metacyc_16_0_correct_with_REVERSE (sthiele/pyasp): (Z)-phenylmethanethial S-oxide biosynthesis
Organism: an organism or community that the file does not name
3 reactions.
The model file names no subsystems; reactions are grouped by the subsystem or pathway that their identifiers have in BiGG, VMH, KEGG or MetaCyc, so a group may be only a fragment of its pathway.

reaction | equation | compartment | EC | gene rule | PMID
RXN-11524 | petiveriin: C10H13NO3S + H2O: H2O → H+: H + phenylmethanesulfenate: C7H8OS + ammonia: H3N + pyruvate: C3H3O3 | CCO-CYTOSOL | - | - | -
RXN-11525 | 2 phenylmethanesulfenate: C7H8OS → petivericin: C14H14OS2 + H2O: H2O | CCO-CYTOSOL | - | - | -
RXN-11526 | phenylmethanesulfenate: C7H8OS → lachrymatory sulfine: C7H6OS + 2 H+: H | CCO-CYTOSOL | - | - | -